# Secondary Metabolites: Valine and L-Leucine Biosynthesis from Pyruvate (SMP0467044)

Organism: Prevotella stercorea DSM 18206
Category: Metabolite Pathway / Metabolic
Propagated by homology from SMP0000994

## Summary
The biosynthesis of Valine and L-leucine from pyruvic acid starts with pyruvic acid interacting with a hydrogen ion through a acetolactate synthase / acetohydroxybutanoate synthase resulting in a release of a carbon dioxide, a (S)-2-acetolactate. The latter compound then interacts with a hydrogen ion through a NADPH-driven acetohydroxy acid isomeroreductase resulting in the release of a NADP, a (R) 2,3-dihydroxy-3-methylvalerate. The latter compound is then dehydrated by a dihydroxy acid dehydratase resulting in the release of a water molecule an 3-methyl-2-oxovaleric acid. The 3-methyl-2-oxovaleric acid can produce an L-valine by interacting with a L-glutamic acid through a Valine Transaminase resulting in the release of a Oxoglutaric acid and a L-valine. The 3-methyl-2-oxovaleric acid then interacts with an acetyl-CoA and a water molecule through a 2-isopropylmalate synthase resulting in the release of a hydrogen ion, a Coenzyme A and a 2-Isopropylmalic acid. The isopropylimalic acid is then hydrated by interacting with a isopropylmalate isomerase resulting in a 3-isopropylmalate. This compound then interacts with an NAD driven 3-isopropylmalate dehydrogenase resulting in a NADH, a hydrogen ion and a 2-isopropyl-3-oxosuccinate. The latter compound then interacts with hydrogen ion spontaneously resulting in a carbon dioxide and a ketoleucine. The ketoleucine then interacts with a L-glutamic acid through a branched-chain amino-acid aminotransferase resulting in the oxoglutaric acid and L-leucine.